xanthine and xanthosine salvage in an organism or community that the file does not name
Subsystem of GCA_014131695.1 (dienerlab/2026_strain_course), a genome-scale metabolic model of an organism or community that the file does not name. It holds 13 reactions and 6 genes.

- Phosphate + Adenosine <=> Adenine + Ribose 1-phosphate in the cytosol. Adenosine:phosphate alpha-D-ribosyltransferase (EC 2.4.2.1), encoded by CP036346_1_2422 or CP036346_1_461.
- Phosphate + Deoxyadenosine <=> Adenine + deoxyribose-1-phosphate in the cytosol. Deoxyadenosine:orthophosphate ribosyltransferase (EC 2.4.2.1), encoded by CP036346_1_2422 or CP036346_1_461.
- Phosphate + Deoxyguanosine <=> Guanine + deoxyribose-1-phosphate in the cytosol. Deoxyguanosine:orthophosphate ribosyltransferase (EC 2.4.2.2, 2.4.2.4), encoded by CP036346_1_2044 or CP036346_1_2422 or CP036346_1_461.
- PRPP + Guanine => PPi + H+ + GMP in the cytosol. GMP:diphosphate 5-phospho-alpha-D-ribosyltransferase (EC 2.4.2.8), encoded by CP036346_1_1416 or CP036346_1_310.
- Phosphate + Guanosine <=> Ribose 1-phosphate + Guanine in the cytosol. guanosine:phosphate alpha-D-ribosyltransferase (EC 2.4.2.1), encoded by CP036346_1_2422 or CP036346_1_461.
- Phosphate + Inosine <=> Ribose 1-phosphate + HYXN in the cytosol. inosine:phosphate alpha-D-ribosyltransferase (EC 2.4.2.1), encoded by CP036346_1_2422 or CP036346_1_461.
- Phosphate + Deoxyinosine <=> HYXN + deoxyribose-1-phosphate in the cytosol. Deoxyinosine:orthophosphate ribosyltransferase (EC 2.4.2.2, 2.4.2.4), encoded by CP036346_1_2044 or CP036346_1_2422 or CP036346_1_461.
- Phosphate + Deoxyuridine <=> Uracil + deoxyribose-1-phosphate in the cytosol. deoxyuridine:orthophosphate 2-deoxy-D-ribosyltransferase (EC 2.4.2.2, 2.4.2.4), encoded by CP036346_1_2044 or CP036346_1_2422 or CP036346_1_461.
- Phosphate + Nebularine <=> Ribose 1-phosphate + Purine in the cytosol. purine-nucleoside:phosphate ribosyltransferase (EC 2.4.2.1), encoded by CP036346_1_2422 or CP036346_1_461.
- Phosphate + N-Ribosylnicotinamide => H+ + Ribose 1-phosphate + Nicotinamide in the cytosol. N-Ribosylnicotinamide:orthophosphate ribosyltransferase (EC 2.4.2.1), encoded by CP036346_1_2422 or CP036346_1_461.
- Phosphate + Nicotinate D-ribonucleoside => H+ + Ribose 1-phosphate + Niacin in the cytosol. Nicotinate D-ribonucleoside:orthophosphate ribosyltransferase (EC 2.4.2.1), encoded by CP036346_1_2422 or CP036346_1_461.
- Phosphate + Xanthosine => Ribose 1-phosphate + XAN in the cytosol. Xanthosine:orthophosphate ribosyltransferase (EC 2.4.2.1), encoded by CP036346_1_2422 or CP036346_1_461.
- PRPP + XAN => PPi + H+ + XMP in the cytosol. XMP:pyrophosphate phosphoribosyltransferase (EC 2.4.2.8), encoded by CP036346_1_1446 or CP036346_1_310.

Genes: CP036346_1_1416, CP036346_1_310, CP036346_1_2422, CP036346_1_461, CP036346_1_2044, CP036346_1_1446